570508.6 (emmamglass/PATHGENN): Phenylalanine metabolism
Organism: Helicobacter pylori P12
6 reactions and 6 genes.
The model file names no subsystems; reactions are grouped by the subsystem or pathway that their identifiers have in BiGG, VMH, KEGG or MetaCyc, so a group may be only a fragment of its pathway.
Identifiers like hpp:HPP12_0685 are KEGG genes, often of other species, which seem to stand in for this genome's matching genes.

1. Phenylalanine Transaminase (rxn38254_c), EC 2.6.1.1, 2.6.1.5, 2.6.1.57
   Phenylpyruvate + L-Glutamate <=> L-Phenylalanine + 2-Oxoglutarate  (cytosol)
   Genes: hpp:HPP12_0685

2. 2-hydroxy-6-ketononotrienedioate hydrolase (rxn04604_c), EC 3.7.1.-, 3.7.1.14
   2-Hydroxy-6-ketononatrienedioate + H2O => H+ + Fumarate + Oxopent-4-enoate  (cytosol)
   Genes: crx:CRECT_1183

3. 2-oxopent-4-enoate hydratase (rxn01893_c), EC 4.2.1.80
   Oxopent-4-enoate + H2O <=> 4-Hydroxy-2-oxovalerate  (cytosol)
   Genes: ebw:BWG_0239

4. 2-Hydroxy-6-Oxonona-2,4-Diene-1,9-Dioate Succinylhydrolase (rxn01895_c), EC 3.7.1.-, 3.7.1.14
   2-Hydroxy-6-oxonona-2,4-diene-1,9-dioate + H2O => Succinate + H+ + Oxopent-4-enoate  (cytosol)
   Genes: crx:CRECT_1183

5. 2-phenylacetamide amidohydrolase (rxn32389_c), EC 3.5.1.4
   2-Phenylacetamide + H2O + H+ <=> NH3 + PACT  (cytosol)
   Genes: hpa:HPAG1_0296

6. Phenylacetate-Coa Ligase (rxn30045_c), EC 6.2.1.30
   PACT + ATP + CoA => Phenylacetyl-CoA + PPi + AMP + 2 H+  (cytosol)
   Genes: dalk:DSCA_28400 or dwd:DSCW_47150